Transport in an organism or community that the file does not name (part 68 of 101)
Subsystem of modelKMX_HSA (edkerk/pcSecYeastSpecies), a genome-scale metabolic model of an organism or community that the file does not name. It holds 21474 reactions and 269 genes.
The model file names no subsystems; reactions are grouped by the subsystem or pathway that their identifiers have in BiGG, VMH, KEGG or MetaCyc, so a group may be only a fragment of its pathway.

- 8 Ubiquitin for Transfer [cytoplasm] + KLMA_70377_M9_misf_G5 [endoplasmic reticulum] → 8 Ubiquitin [cytoplasm] + KLMA 70377 M9 misf G6 [cytoplasm]. KLMA 70377 M9 ERADM sec Sbh1p Sss1p Ssh1p Cdc48p Ubx2p Ufd1p Npl4p complex, no gene assigned.
- KLMA 70377 M9 misf G6 [cytoplasm] → 6 N-acetyl-alpha-D-glucosamine 1-phosphate [cytoplasm] + 21 D-mannose [endoplasmic reticulum] + KLMA 70377 misfolding [cytoplasm]. KLMA 70377 M9 ERAD sec Dsk2p Rad23p Png1p Uba1p complex, no gene assigned.
- 2 H2O [cytoplasm] + 2 GTP [cytoplasm] + KLMA 70377 M8 GNG G4 mature[Golgi] [Golgi] → 2 H+ [cytoplasm] + 2 phosphate [cytoplasm] + 2 GDP [cytoplasm] + KLMA 70377 M8 GNG G4 mature COPI G1 [cytoplasm]. KLMA 70377 M8 GNG G4 mature GLER COPI formation Arf1p Gea1p Gea2p Rer1p Erd2p Cop1p Sec26p Sec27p Sec21p Ret2p Sec28p Ret3p, no gene assigned.
- KLMA 70377 M8 GNG G4 mature COPI G1 [cytoplasm] → KLMA_70377_mature [endoplasmic reticulum]. KLMA 70377 M8 GNG G4 mature GLER COPI uncoating and fission Rer1p Ret2p Cop1p Sec27p Sec21p Bet1p, no gene assigned.
- 16 ATP [cytoplasm] + 16 H2O [cytoplasm] + KLMA 70381 translocate 3 [cytoplasm] → 16 H+ [cytoplasm] + 16 ADP [cytoplasm] + 16 phosphate [cytoplasm] + KLMA_70381 [endoplasmic reticulum]. KLMA_70381_Post_translation_PSTA_sec_BIP_NEFS_complex, no gene assigned.
- 8 Ubiquitin for Transfer [cytoplasm] + KLMA_70381_misf_G5 [endoplasmic reticulum] → 8 Ubiquitin [cytoplasm] + KLMA 70381 misf G6 [cytoplasm]. KLMA_70381_Survaliancecplx formation of misfoled protein_Yos9p_Hrd1p_Hrd3p, no gene assigned.
- H2O [cytoplasm] + GTP [cytoplasm] + KLMA 70381 mature[Golgi] [Golgi] → H+ [cytoplasm] + phosphate [cytoplasm] + GDP [cytoplasm] + KLMA_70381_folding [cell envelope]. KLMA 70381 mature LDSV Arf1p Sec3p Sec5p Sec6p Sec8p Sec10p Sec15p Exo70p Exo84p Sec4p Chc1p Clc1p, no gene assigned.
- KLMA_70381_folding [cell envelope] → r 1365 21 complex [cytoplasm]. r_1365_21_complex_formation, no gene assigned.
- 16 ATP [cytoplasm] + 16 H2O [cytoplasm] + KLMA 70382 translocate 3 [cytoplasm] → 16 H+ [cytoplasm] + 16 ADP [cytoplasm] + 16 phosphate [cytoplasm] + KLMA_70382 [endoplasmic reticulum]. KLMA_70382_Post_translation_PSTA_sec_BIP_NEFS_complex, no gene assigned.
- 8 Ubiquitin for Transfer [cytoplasm] + KLMA_70382_misf_G5 [endoplasmic reticulum] → 8 Ubiquitin [cytoplasm] + KLMA 70382 misf G6 [cytoplasm]. KLMA_70382_Survaliancecplx formation of misfoled protein_Yos9p_Hrd1p_Hrd3p, no gene assigned.
- H2O [cytoplasm] + GTP [cytoplasm] + KLMA 70382 mature[Golgi] [Golgi] → H+ [cytoplasm] + phosphate [cytoplasm] + GDP [cytoplasm] + KLMA_70382_folding [cell envelope]. KLMA 70382 mature LDSV Arf1p Sec3p Sec5p Sec6p Sec8p Sec10p Sec15p Exo70p Exo84p Sec4p Chc1p Clc1p, no gene assigned.
- KLMA_70382_folding [cell envelope] → r 1365 22 complex [cytoplasm]. r_1365_22_complex_formation, no gene assigned.
- 16 ATP [cytoplasm] + 16 H2O [cytoplasm] + KLMA 70383 translocate 3 [cytoplasm] → 16 H+ [cytoplasm] + 16 ADP [cytoplasm] + 16 phosphate [cytoplasm] + KLMA_70383 [endoplasmic reticulum]. KLMA_70383_Post_translation_PSTA_sec_BIP_NEFS_complex, no gene assigned.
- 8 Ubiquitin for Transfer [cytoplasm] + KLMA_70383_misf_G5 [endoplasmic reticulum] → 8 Ubiquitin [cytoplasm] + KLMA 70383 misf G6 [cytoplasm]. KLMA_70383_Survaliancecplx formation of misfoled protein_Yos9p_Hrd1p_Hrd3p, no gene assigned.
- H2O [cytoplasm] + GTP [cytoplasm] + KLMA 70383 mature[Golgi] [Golgi] → H+ [cytoplasm] + phosphate [cytoplasm] + GDP [cytoplasm] + KLMA_70383_folding [cell envelope]. KLMA 70383 mature LDSV Arf1p Sec3p Sec5p Sec6p Sec8p Sec10p Sec15p Exo70p Exo84p Sec4p Chc1p Clc1p, no gene assigned.
- KLMA_70383_folding [cell envelope] → r 1365 23 complex [cytoplasm]. r_1365_23_complex_formation, no gene assigned.
- 14 ATP [cytoplasm] + 14 H2O [cytoplasm] + KLMA 70384 translocate 3 [cytoplasm] → 14 H+ [cytoplasm] + 14 ADP [cytoplasm] + 14 phosphate [cytoplasm] + KLMA_70384 [endoplasmic reticulum]. KLMA_70384_Post_translation_PSTA_sec_BIP_NEFS_complex, no gene assigned.
- 8 Ubiquitin for Transfer [cytoplasm] + KLMA_70384_misf_G5 [endoplasmic reticulum] → 8 Ubiquitin [cytoplasm] + KLMA 70384 misf G6 [cytoplasm]. KLMA_70384_Survaliancecplx formation of misfoled protein_Yos9p_Hrd1p_Hrd3p, no gene assigned.
- H2O [cytoplasm] + GTP [cytoplasm] + KLMA 70384 mature[Golgi] [Golgi] → H+ [cytoplasm] + phosphate [cytoplasm] + GDP [cytoplasm] + KLMA_70384_folding [cell envelope]. KLMA 70384 mature LDSV Arf1p Sec3p Sec5p Sec6p Sec8p Sec10p Sec15p Exo70p Exo84p Sec4p Chc1p Clc1p, no gene assigned.
- KLMA_70384_folding [cell envelope] → r 1318 27 complex [cytoplasm]. r_1318_27_complex_formation, no gene assigned.
- KLMA_70384_folding [cell envelope] → r 1319 27 fwd complex [cytoplasm]. r_1319_27_fwd_complex_formation, no gene assigned.
- KLMA_70384_folding [cell envelope] → r 1319 27 rvs complex [cytoplasm]. r_1319_27_rvs_complex_formation, no gene assigned.
- KLMA_70384_folding [cell envelope] → r 1327 27 complex [cytoplasm]. r_1327_27_complex_formation, no gene assigned.
- KLMA_70384_folding [cell envelope] → r 1330 27 complex [cytoplasm]. r_1330_27_complex_formation, no gene assigned.
- KLMA_70384_folding [cell envelope] → r 1332 22 complex [cytoplasm]. r_1332_22_complex_formation, no gene assigned.
- KLMA_70384_folding [cell envelope] → r 1342 27 complex [cytoplasm]. r_1342_27_complex_formation, no gene assigned.
- KLMA_70384_folding [cell envelope] → r 1345 21 complex [cytoplasm]. r_1345_21_complex_formation, no gene assigned.
- KLMA_70384_folding [cell envelope] → r 1348 2 complex [cytoplasm]. r_1348_2_complex_formation, no gene assigned.
- KLMA_70384_folding [cell envelope] → r 1354 28 complex [cytoplasm]. r_1354_28_complex_formation, no gene assigned.
- KLMA_70384_folding [cell envelope] → r 1356 26 complex [cytoplasm]. r_1356_26_complex_formation, no gene assigned.
- KLMA_70384_folding [cell envelope] → r 1357 29 complex [cytoplasm]. r_1357_29_complex_formation, no gene assigned.
- KLMA_70384_folding [cell envelope] → r 1361 28 complex [cytoplasm]. r_1361_28_complex_formation, no gene assigned.
- KLMA_70384_folding [cell envelope] → r 1363 29 complex [cytoplasm]. r_1363_29_complex_formation, no gene assigned.
- KLMA_70384_folding [cell envelope] → r 1364 27 complex [cytoplasm]. r_1364_27_complex_formation, no gene assigned.
- KLMA_70384_folding [cell envelope] → r 1365 31 complex [cytoplasm]. r_1365_31_complex_formation, no gene assigned.
- KLMA_70384_folding [cell envelope] → r 1367 29 complex [cytoplasm]. r_1367_29_complex_formation, no gene assigned.
- KLMA_70384_folding [cell envelope] → r 1368 27 complex [cytoplasm]. r_1368_27_complex_formation, no gene assigned.
- KLMA_70384_folding [cell envelope] → r 1369 28 complex [cytoplasm]. r_1369_28_complex_formation, no gene assigned.
- KLMA_70384_folding [cell envelope] → r 1371 28 complex [cytoplasm]. r_1371_28_complex_formation, no gene assigned.
- KLMA_70384_folding [cell envelope] → r 1373 28 complex [cytoplasm]. r_1373_28_complex_formation, no gene assigned.
- KLMA_70384_folding [cell envelope] → r 1374 27 complex [cytoplasm]. r_1374_27_complex_formation, no gene assigned.
- KLMA_70384_folding [cell envelope] → r 1375 28 complex [cytoplasm]. r_1375_28_complex_formation, no gene assigned.
- KLMA_70384_folding [cell envelope] → r 1376 27 complex [cytoplasm]. r_1376_27_complex_formation, no gene assigned.
- KLMA_70384_folding [cell envelope] → r 1377 29 complex [cytoplasm]. r_1377_29_complex_formation, no gene assigned.
- KLMA_70384_folding [cell envelope] → r 1378 29 complex [cytoplasm]. r_1378_29_complex_formation, no gene assigned.
- KLMA_70384_folding [cell envelope] → r 1379 28 complex [cytoplasm]. r_1379_28_complex_formation, no gene assigned.
- KLMA_70384_folding [cell envelope] → r 1394 10 fwd complex [cytoplasm]. r_1394_10_fwd_complex_formation, no gene assigned.
- KLMA_70384_folding [cell envelope] → r 1394 10 rvs complex [cytoplasm]. r_1394_10_rvs_complex_formation, no gene assigned.
- KLMA_70384_folding [cell envelope] → r 1401 27 complex [cytoplasm]. r_1401_27_complex_formation, no gene assigned.
- KLMA_70384_folding [cell envelope] → r 1402 27 complex [cytoplasm]. r_1402_27_complex_formation, no gene assigned.
- KLMA_70384_folding [cell envelope] → r 1403 27 complex [cytoplasm]. r_1403_27_complex_formation, no gene assigned.
- KLMA_70384_folding [cell envelope] → r 1559 27 complex [cytoplasm]. r_1559_27_complex_formation, no gene assigned.
- KLMA_70384_folding [cell envelope] → r 1560 27 complex [cytoplasm]. r_1560_27_complex_formation, no gene assigned.
- KLMA 70424 peptide [cytoplasm] → KLMA_70424_peptide [vacuolar membrane]. Importing KLMA_70424 into vm, no gene assigned.
- KLMA_70424_subunit [vacuolar membrane] → KLMA 70424 subunit [cytoplasm]. export KLMA_70424 subunit from vm, no gene assigned.
- KLMA 70426 peptide [cytoplasm] → KLMA 70426 peptide [peroxisome]. Importing KLMA_70426 into p, no gene assigned.
- KLMA 70426 subunit [peroxisome] → KLMA 70426 subunit [cytoplasm]. export KLMA_70426 subunit from p, no gene assigned.
- H2O [cytoplasm] + KLMA 70427 translocate 3 [cytoplasm] → KLMA_70427 [endoplasmic reticulum] + KLMA_70427_sp [endoplasmic reticulum]. KLMA_70427 Signal peptidase, no gene assigned.
- 3 Glucose(3)Mannose(9)GlucoseNAc(2)-PP-dolichol [endoplasmic reticulum] + KLMA_70427 [endoplasmic reticulum] → 3 dolichyl phosphate[endoplasmic reticulum] + KLMA_70427_G3M9 [endoplasmic reticulum]. KLMA_70427_ERNG_NG_OSTC_complex ER N-glycosylation, no gene assigned.
- KLMA_70427_sp [endoplasmic reticulum] → KLMA 70427 sp [cytoplasm]. KLMA_70427_export sp to cytosol, no gene assigned.
- 8 Ubiquitin for Transfer [cytoplasm] + KLMA_70427_M9_misf_G5 [endoplasmic reticulum] → 8 Ubiquitin [cytoplasm] + KLMA 70427 M9 misf G6 [cytoplasm]. KLMA_70427_M9_Survaliancecplx formation of misfoled protein_Yos9p_Hrd1p_Hrd3p, no gene assigned.
- KLMA 70427 M9 misf G6 [cytoplasm] → 6 N-acetyl-alpha-D-glucosamine 1-phosphate [cytoplasm] + 21 D-mannose [endoplasmic reticulum] + KLMA 70427 misfolding [cytoplasm]. KLMA 70427 M9 ERAD sec Dsk2p Rad23p Png1p Uba1p complex, no gene assigned.
- KLMA 70429 peptide [cytoplasm] → KLMA 70429 peptide [mitochondrion]. Importing KLMA_70429 into m, no gene assigned.
- KLMA 70429 subunit [mitochondrion] → KLMA 70429 subunit [cytoplasm]. export KLMA_70429 subunit from m, no gene assigned.
- 18 ATP [cytoplasm] + 18 H2O [cytoplasm] + KLMA 70436 translocate 3 [cytoplasm] → 18 H+ [cytoplasm] + 18 ADP [cytoplasm] + 18 phosphate [cytoplasm] + KLMA_70436 [endoplasmic reticulum]. KLMA_70436_Post_translation_PSTA_sec_BIP_NEFS_complex, no gene assigned.
- 8 Ubiquitin for Transfer [cytoplasm] + KLMA_70436_misf_G5 [endoplasmic reticulum] → 8 Ubiquitin [cytoplasm] + KLMA 70436 misf G6 [cytoplasm]. KLMA_70436_Survaliancecplx formation of misfoled protein_Yos9p_Hrd1p_Hrd3p, no gene assigned.
- H2O [cytoplasm] + GTP [cytoplasm] + KLMA 70436 mature[Golgi] [Golgi] → H+ [cytoplasm] + phosphate [cytoplasm] + GDP [cytoplasm] + KLMA_70436_folding [cell envelope]. KLMA 70436 mature LDSV Arf1p Sec3p Sec5p Sec6p Sec8p Sec10p Sec15p Exo70p Exo84p Sec4p Chc1p Clc1p, no gene assigned.
- KLMA_70436_folding [cell envelope] → r 1393 1 complex [cytoplasm]. r_1393_1_complex_formation, no gene assigned.
- KLMA_70436_folding [cell envelope] → r 1427 1 fwd complex [cytoplasm]. r_1427_1_fwd_complex_formation, no gene assigned.
- KLMA_70436_folding [cell envelope] → r 1427 1 rvs complex [cytoplasm]. r_1427_1_rvs_complex_formation, no gene assigned.
- KLMA_70436_folding [cell envelope] → r 1443 1 fwd complex [cytoplasm]. r_1443_1_fwd_complex_formation, no gene assigned.
- KLMA_70436_folding [cell envelope] → r 1443 1 rvs complex [cytoplasm]. r_1443_1_rvs_complex_formation, no gene assigned.
- KLMA 70443 peptide [cytoplasm] → KLMA 70443 peptide [mitochondrion]. Importing KLMA_70443 into m, no gene assigned.
- KLMA 70443 subunit [mitochondrion] → KLMA 70443 subunit [cytoplasm]. export KLMA_70443 subunit from m, no gene assigned.
- KLMA 70444 peptide [cytoplasm] → KLMA 70444 peptide [mitochondrion]. Importing KLMA_70444 into m, no gene assigned.
- KLMA 70444 subunit [mitochondrion] → KLMA 70444 subunit [cytoplasm]. export KLMA_70444 subunit from m, no gene assigned.
- KLMA 70448 peptide [cytoplasm] → KLMA 70448 peptide [nucleus]. Importing KLMA_70448 into n, no gene assigned.
- KLMA 70448 subunit [nucleus] → KLMA 70448 subunit [cytoplasm]. export KLMA_70448 subunit from n, no gene assigned.
- 7 ATP [cytoplasm] + 7 H2O [cytoplasm] + KLMA 70455 translocate 3 [cytoplasm] → 7 H+ [cytoplasm] + 7 ADP [cytoplasm] + 7 phosphate [cytoplasm] + KLMA_70455 [endoplasmic reticulum]. KLMA_70455_Post_translation_PSTA_sec_BIP_NEFS_complex, no gene assigned.
- 8 Ubiquitin for Transfer [cytoplasm] + KLMA_70455_misf_G5 [endoplasmic reticulum] → 8 Ubiquitin [cytoplasm] + KLMA 70455 misf G6 [cytoplasm]. KLMA_70455_Survaliancecplx formation of misfoled protein_Yos9p_Hrd1p_Hrd3p, no gene assigned.
- H2O [cytoplasm] + GTP [cytoplasm] + KLMA 70455 mature[Golgi] [Golgi] → H+ [cytoplasm] + phosphate [cytoplasm] + GDP [cytoplasm] + KLMA_70455_folding [cell envelope]. KLMA 70455 mature LDSV Arf1p Sec3p Sec5p Sec6p Sec8p Sec10p Sec15p Exo70p Exo84p Sec4p Chc1p Clc1p, no gene assigned.
- KLMA_70455_folding [cell envelope] → r 1554 3 fwd complex [cytoplasm]. r_1554_3_fwd_complex_formation, no gene assigned.
- KLMA_70455_folding [cell envelope] → r 1554 3 rvs complex [cytoplasm]. r_1554_3_rvs_complex_formation, no gene assigned.
- KLMA_70455_folding [cell envelope] → r 1563 3 fwd complex [cytoplasm]. r_1563_3_fwd_complex_formation, no gene assigned.
- KLMA_70455_folding [cell envelope] → r 1563 3 rvs complex [cytoplasm]. r_1563_3_rvs_complex_formation, no gene assigned.
- H2O [cytoplasm] + KLMA 70456 translocate 3 [cytoplasm] → KLMA_70456 [endoplasmic reticulum] + KLMA_70456_sp [endoplasmic reticulum]. KLMA_70456 Signal peptidase, no gene assigned.
- 5 Glucose(3)Mannose(9)GlucoseNAc(2)-PP-dolichol [endoplasmic reticulum] + KLMA_70456 [endoplasmic reticulum] → 5 dolichyl phosphate[endoplasmic reticulum] + KLMA_70456_G3M9 [endoplasmic reticulum]. KLMA_70456_ERNG_NG_OSTC_complex ER N-glycosylation, no gene assigned.
- KLMA_70456_sp [endoplasmic reticulum] → KLMA 70456 sp [cytoplasm]. KLMA_70456_export sp to cytosol, no gene assigned.
- 8 Ubiquitin for Transfer [cytoplasm] + KLMA_70456_M9_misf_G5 [endoplasmic reticulum] → 8 Ubiquitin [cytoplasm] + KLMA 70456 M9 misf G6 [cytoplasm]. KLMA_70456_M9_Survaliancecplx formation of misfoled protein_Yos9p_Hrd1p_Hrd3p, no gene assigned.
- KLMA 70456 M9 misf G6 [cytoplasm] → 10 N-acetyl-alpha-D-glucosamine 1-phosphate [cytoplasm] + 35 D-mannose [endoplasmic reticulum] + KLMA 70456 misfolding [cytoplasm]. KLMA 70456 M9 ERAD sec Dsk2p Rad23p Png1p Uba1p complex, no gene assigned.
- H2O [cytoplasm] + GTP [cytoplasm] + KLMA 70456 M8 GNG G4 mature[Golgi] [Golgi] → H+ [cytoplasm] + phosphate [cytoplasm] + GDP [cytoplasm] + KLMA_70456_folding [cell envelope]. KLMA 70456 M8 GNG G4 mature LDSV Arf1p Sec3p Sec5p Sec6p Sec8p Sec10p Sec15p Exo70p Exo84p Sec4p Chc1p Clc1p, no gene assigned.
- KLMA_70456_folding [cell envelope] → r 1176 4 fwd complex [cytoplasm]. r_1176_4_fwd_complex_formation, no gene assigned.
- KLMA_70456_folding [cell envelope] → r 1176 4 rvs complex [cytoplasm]. r_1176_4_rvs_complex_formation, no gene assigned.
- H2O [cytoplasm] + KLMA 70459 translocate 3 [cytoplasm] → KLMA_70459 [endoplasmic reticulum] + KLMA_70459_sp [endoplasmic reticulum]. KLMA_70459 Signal peptidase, no gene assigned.
- KLMA_70459_sp [endoplasmic reticulum] → KLMA 70459 sp [cytoplasm]. KLMA_70459_export sp to cytosol, no gene assigned.
- 8 Ubiquitin for Transfer [cytoplasm] + KLMA_70459_misf_G5 [endoplasmic reticulum] → 8 Ubiquitin [cytoplasm] + KLMA 70459 misf G6 [cytoplasm]. KLMA_70459_Survaliancecplx formation of misfoled protein_Yos9p_Hrd1p_Hrd3p, no gene assigned.
- H2O [cytoplasm] + GTP [cytoplasm] + KLMA 70459 mature[Golgi] [Golgi] → H+ [cytoplasm] + phosphate [cytoplasm] + GDP [cytoplasm] + KLMA_70459_folding [cell envelope]. KLMA 70459 mature LDSV Arf1p Sec3p Sec5p Sec6p Sec8p Sec10p Sec15p Exo70p Exo84p Sec4p Chc1p Clc1p, no gene assigned.
- KLMA_70459_folding [cell envelope] → r 1389 5 fwd complex [cytoplasm]. r_1389_5_fwd_complex_formation, no gene assigned.
- KLMA_70459_folding [cell envelope] → r 1389 5 rvs complex [cytoplasm]. r_1389_5_rvs_complex_formation, no gene assigned.
- KLMA_70459_folding [cell envelope] → r 1703 4 complex [cytoplasm]. r_1703_4_complex_formation, no gene assigned.
- 13 ATP [cytoplasm] + 13 H2O [cytoplasm] + KLMA 70462 translocate 3 [cytoplasm] → 13 H+ [cytoplasm] + 13 ADP [cytoplasm] + 13 phosphate [cytoplasm] + KLMA_70462 [endoplasmic reticulum]. KLMA_70462_Post_translation_PSTA_sec_BIP_NEFS_complex, no gene assigned.
- 8 Ubiquitin for Transfer [cytoplasm] + KLMA_70462_misf_G5 [endoplasmic reticulum] → 8 Ubiquitin [cytoplasm] + KLMA 70462 misf G6 [cytoplasm]. KLMA_70462_Survaliancecplx formation of misfoled protein_Yos9p_Hrd1p_Hrd3p, no gene assigned.
- H2O [cytoplasm] + GTP [cytoplasm] + KLMA 70462 mature[Golgi] [Golgi] → H+ [cytoplasm] + phosphate [cytoplasm] + GDP [cytoplasm] + KLMA_70462_folding [cell envelope]. KLMA 70462 mature LDSV Arf1p Sec3p Sec5p Sec6p Sec8p Sec10p Sec15p Exo70p Exo84p Sec4p Chc1p Clc1p, no gene assigned.
- KLMA_70462_folding [cell envelope] → r 1320 4 complex [cytoplasm]. r_1320_4_complex_formation, no gene assigned.
- KLMA_70462_folding [cell envelope] → r 1329 4 complex [cytoplasm]. r_1329_4_complex_formation, no gene assigned.
- KLMA_70462_folding [cell envelope] → r 1351 4 complex [cytoplasm]. r_1351_4_complex_formation, no gene assigned.
- KLMA_70462_folding [cell envelope] → r 1386 4 complex [cytoplasm]. r_1386_4_complex_formation, no gene assigned.
- KLMA_70462_folding [cell envelope] → r 1387 4 complex [cytoplasm]. r_1387_4_complex_formation, no gene assigned.
- H2O [cytoplasm] + KLMA 80005 translocate 3 [cytoplasm] → KLMA_80005 [endoplasmic reticulum] + KLMA_80005_sp [endoplasmic reticulum]. KLMA_80005 Signal peptidase, no gene assigned.
- Glucose(3)Mannose(9)GlucoseNAc(2)-PP-dolichol [endoplasmic reticulum] + KLMA_80005 [endoplasmic reticulum] → dolichyl phosphate[endoplasmic reticulum] + KLMA_80005_G3M9 [endoplasmic reticulum]. KLMA_80005_ERNG_NG_OSTC_complex ER N-glycosylation, no gene assigned.
- KLMA_80005_sp [endoplasmic reticulum] → KLMA 80005 sp [cytoplasm]. KLMA_80005_export sp to cytosol, no gene assigned.
- 8 Ubiquitin for Transfer [cytoplasm] + KLMA_80005_M9_misf_G5 [endoplasmic reticulum] → 8 Ubiquitin [cytoplasm] + KLMA 80005 M9 misf G6 [cytoplasm]. KLMA_80005_M9_Survaliancecplx formation of misfoled protein_Yos9p_Hrd1p_Hrd3p, no gene assigned.
- KLMA 80005 M9 misf G6 [cytoplasm] → 2 N-acetyl-alpha-D-glucosamine 1-phosphate [cytoplasm] + 7 D-mannose [endoplasmic reticulum] + KLMA 80005 misfolding [cytoplasm]. KLMA 80005 M9 ERAD sec Dsk2p Rad23p Png1p Uba1p complex, no gene assigned.
- H2O [cytoplasm] + GTP [cytoplasm] + KLMA 80005 M8 GNG G4 mature[Golgi] [Golgi] → H+ [cytoplasm] + phosphate [cytoplasm] + GDP [cytoplasm] + KLMA_80005_folding [cell envelope]. KLMA 80005 M8 GNG G4 mature LDSV Arf1p Sec3p Sec5p Sec6p Sec8p Sec10p Sec15p Exo70p Exo84p Sec4p Chc1p Clc1p, no gene assigned.
- KLMA_80005_folding [cell envelope] → r 1321 17 fwd complex [cytoplasm]. r_1321_17_fwd_complex_formation, no gene assigned.
- KLMA_80005_folding [cell envelope] → r 1321 17 rvs complex [cytoplasm]. r_1321_17_rvs_complex_formation, no gene assigned.
- KLMA_80005_folding [cell envelope] → r 1323 17 fwd complex [cytoplasm]. r_1323_17_fwd_complex_formation, no gene assigned.
- KLMA_80005_folding [cell envelope] → r 1323 17 rvs complex [cytoplasm]. r_1323_17_rvs_complex_formation, no gene assigned.
- KLMA_80005_folding [cell envelope] → r 1324 17 fwd complex [cytoplasm]. r_1324_17_fwd_complex_formation, no gene assigned.
- KLMA_80005_folding [cell envelope] → r 1324 17 rvs complex [cytoplasm]. r_1324_17_rvs_complex_formation, no gene assigned.
- KLMA_80005_folding [cell envelope] → r 1331 17 fwd complex [cytoplasm]. r_1331_17_fwd_complex_formation, no gene assigned.
- KLMA_80005_folding [cell envelope] → r 1331 17 rvs complex [cytoplasm]. r_1331_17_rvs_complex_formation, no gene assigned.
- KLMA_80005_folding [cell envelope] → r 1334 17 fwd complex [cytoplasm]. r_1334_17_fwd_complex_formation, no gene assigned.
- KLMA_80005_folding [cell envelope] → r 1334 17 rvs complex [cytoplasm]. r_1334_17_rvs_complex_formation, no gene assigned.
- KLMA_80005_folding [cell envelope] → r 1335 17 fwd complex [cytoplasm]. r_1335_17_fwd_complex_formation, no gene assigned.
- KLMA_80005_folding [cell envelope] → r 1335 17 rvs complex [cytoplasm]. r_1335_17_rvs_complex_formation, no gene assigned.
- KLMA_80005_folding [cell envelope] → r 1336 17 fwd complex [cytoplasm]. r_1336_17_fwd_complex_formation, no gene assigned.
- KLMA_80005_folding [cell envelope] → r 1336 17 rvs complex [cytoplasm]. r_1336_17_rvs_complex_formation, no gene assigned.
- KLMA_80005_folding [cell envelope] → r 1337 17 fwd complex [cytoplasm]. r_1337_17_fwd_complex_formation, no gene assigned.
- KLMA_80005_folding [cell envelope] → r 1337 17 rvs complex [cytoplasm]. r_1337_17_rvs_complex_formation, no gene assigned.
- KLMA_80005_folding [cell envelope] → r 1338 17 fwd complex [cytoplasm]. r_1338_17_fwd_complex_formation, no gene assigned.
- KLMA_80005_folding [cell envelope] → r 1338 17 rvs complex [cytoplasm]. r_1338_17_rvs_complex_formation, no gene assigned.
- KLMA_80005_folding [cell envelope] → r 1339 17 fwd complex [cytoplasm]. r_1339_17_fwd_complex_formation, no gene assigned.
- KLMA_80005_folding [cell envelope] → r 1339 17 rvs complex [cytoplasm]. r_1339_17_rvs_complex_formation, no gene assigned.
- KLMA_80005_folding [cell envelope] → r 1343 17 fwd complex [cytoplasm]. r_1343_17_fwd_complex_formation, no gene assigned.
- KLMA_80005_folding [cell envelope] → r 1343 17 rvs complex [cytoplasm]. r_1343_17_rvs_complex_formation, no gene assigned.
- KLMA_80005_folding [cell envelope] → r 1344 17 fwd complex [cytoplasm]. r_1344_17_fwd_complex_formation, no gene assigned.
- KLMA_80005_folding [cell envelope] → r 1344 17 rvs complex [cytoplasm]. r_1344_17_rvs_complex_formation, no gene assigned.
- KLMA_80005_folding [cell envelope] → r 1350 17 fwd complex [cytoplasm]. r_1350_17_fwd_complex_formation, no gene assigned.
- KLMA_80005_folding [cell envelope] → r 1350 17 rvs complex [cytoplasm]. r_1350_17_rvs_complex_formation, no gene assigned.
- KLMA_80005_folding [cell envelope] → r 1355 17 fwd complex [cytoplasm]. r_1355_17_fwd_complex_formation, no gene assigned.
- KLMA_80005_folding [cell envelope] → r 1355 17 rvs complex [cytoplasm]. r_1355_17_rvs_complex_formation, no gene assigned.
- KLMA_80005_folding [cell envelope] → r 1380 15 fwd complex [cytoplasm]. r_1380_15_fwd_complex_formation, no gene assigned.
- KLMA_80005_folding [cell envelope] → r 1380 15 rvs complex [cytoplasm]. r_1380_15_rvs_complex_formation, no gene assigned.
- KLMA_80005_folding [cell envelope] → r 1381 15 fwd complex [cytoplasm]. r_1381_15_fwd_complex_formation, no gene assigned.
- KLMA_80005_folding [cell envelope] → r 1381 15 rvs complex [cytoplasm]. r_1381_15_rvs_complex_formation, no gene assigned.
- KLMA_80005_folding [cell envelope] → r 1382 18 fwd complex [cytoplasm]. r_1382_18_fwd_complex_formation, no gene assigned.
- KLMA_80005_folding [cell envelope] → r 1382 18 rvs complex [cytoplasm]. r_1382_18_rvs_complex_formation, no gene assigned.
- KLMA_80005_folding [cell envelope] → r 1390 17 fwd complex [cytoplasm]. r_1390_17_fwd_complex_formation, no gene assigned.
- KLMA_80005_folding [cell envelope] → r 1390 17 rvs complex [cytoplasm]. r_1390_17_rvs_complex_formation, no gene assigned.
- KLMA_80005_folding [cell envelope] → r 1398 17 fwd complex [cytoplasm]. r_1398_17_fwd_complex_formation, no gene assigned.
- KLMA_80005_folding [cell envelope] → r 1398 17 rvs complex [cytoplasm]. r_1398_17_rvs_complex_formation, no gene assigned.
- KLMA_80005_folding [cell envelope] → r 1562 17 fwd complex [cytoplasm]. r_1562_17_fwd_complex_formation, no gene assigned.
- KLMA_80005_folding [cell envelope] → r 1562 17 rvs complex [cytoplasm]. r_1562_17_rvs_complex_formation, no gene assigned.
- KLMA_80005_folding [cell envelope] → r 1568 17 fwd complex [cytoplasm]. r_1568_17_fwd_complex_formation, no gene assigned.
- KLMA_80005_folding [cell envelope] → r 1568 17 rvs complex [cytoplasm]. r_1568_17_rvs_complex_formation, no gene assigned.
- KLMA_80005_folding [cell envelope] → r 1569 17 fwd complex [cytoplasm]. r_1569_17_fwd_complex_formation, no gene assigned.
- KLMA_80005_folding [cell envelope] → r 1569 17 rvs complex [cytoplasm]. r_1569_17_rvs_complex_formation, no gene assigned.
- KLMA_80005_folding [cell envelope] → r 1585 17 fwd complex [cytoplasm]. r_1585_17_fwd_complex_formation, no gene assigned.
- KLMA_80005_folding [cell envelope] → r 1585 17 rvs complex [cytoplasm]. r_1585_17_rvs_complex_formation, no gene assigned.
- KLMA_80005_folding [cell envelope] → r 1586 17 fwd complex [cytoplasm]. r_1586_17_fwd_complex_formation, no gene assigned.
- KLMA_80005_folding [cell envelope] → r 1586 17 rvs complex [cytoplasm]. r_1586_17_rvs_complex_formation, no gene assigned.
- KLMA_80005_folding [cell envelope] → r 1588 17 fwd complex [cytoplasm]. r_1588_17_fwd_complex_formation, no gene assigned.
- KLMA_80005_folding [cell envelope] → r 1588 17 rvs complex [cytoplasm]. r_1588_17_rvs_complex_formation, no gene assigned.
- 14 ATP [cytoplasm] + 14 H2O [cytoplasm] + KLMA 80006 translocate 3 [cytoplasm] → 14 H+ [cytoplasm] + 14 ADP [cytoplasm] + 14 phosphate [cytoplasm] + KLMA_80006 [endoplasmic reticulum]. KLMA_80006_Post_translation_PSTA_sec_BIP_NEFS_complex, no gene assigned.
- 8 Ubiquitin for Transfer [cytoplasm] + KLMA_80006_misf_G5 [endoplasmic reticulum] → 8 Ubiquitin [cytoplasm] + KLMA 80006 misf G6 [cytoplasm]. KLMA_80006_Survaliancecplx formation of misfoled protein_Yos9p_Hrd1p_Hrd3p, no gene assigned.
- H2O [cytoplasm] + GTP [cytoplasm] + KLMA 80006 mature[Golgi] [Golgi] → H+ [cytoplasm] + phosphate [cytoplasm] + GDP [cytoplasm] + KLMA_80006_folding [cell envelope]. KLMA 80006 mature LDSV Arf1p Sec3p Sec5p Sec6p Sec8p Sec10p Sec15p Exo70p Exo84p Sec4p Chc1p Clc1p, no gene assigned.
- KLMA_80006_folding [cell envelope] → r 1318 28 complex [cytoplasm]. r_1318_28_complex_formation, no gene assigned.
- KLMA_80006_folding [cell envelope] → r 1319 28 fwd complex [cytoplasm]. r_1319_28_fwd_complex_formation, no gene assigned.
- KLMA_80006_folding [cell envelope] → r 1319 28 rvs complex [cytoplasm]. r_1319_28_rvs_complex_formation, no gene assigned.
- KLMA_80006_folding [cell envelope] → r 1327 28 complex [cytoplasm]. r_1327_28_complex_formation, no gene assigned.
- KLMA_80006_folding [cell envelope] → r 1330 28 complex [cytoplasm]. r_1330_28_complex_formation, no gene assigned.
- KLMA_80006_folding [cell envelope] → r 1332 23 complex [cytoplasm]. r_1332_23_complex_formation, no gene assigned.
- KLMA_80006_folding [cell envelope] → r 1342 28 complex [cytoplasm]. r_1342_28_complex_formation, no gene assigned.
- KLMA_80006_folding [cell envelope] → r 1345 22 complex [cytoplasm]. r_1345_22_complex_formation, no gene assigned.
- KLMA_80006_folding [cell envelope] → r 1354 29 complex [cytoplasm]. r_1354_29_complex_formation, no gene assigned.
- KLMA_80006_folding [cell envelope] → r 1356 27 complex [cytoplasm]. r_1356_27_complex_formation, no gene assigned.
- KLMA_80006_folding [cell envelope] → r 1357 30 complex [cytoplasm]. r_1357_30_complex_formation, no gene assigned.
- KLMA_80006_folding [cell envelope] → r 1361 29 complex [cytoplasm]. r_1361_29_complex_formation, no gene assigned.
- KLMA_80006_folding [cell envelope] → r 1363 30 complex [cytoplasm]. r_1363_30_complex_formation, no gene assigned.
- KLMA_80006_folding [cell envelope] → r 1364 28 complex [cytoplasm]. r_1364_28_complex_formation, no gene assigned.
- KLMA_80006_folding [cell envelope] → r 1365 32 complex [cytoplasm]. r_1365_32_complex_formation, no gene assigned.
- KLMA_80006_folding [cell envelope] → r 1367 30 complex [cytoplasm]. r_1367_30_complex_formation, no gene assigned.
- KLMA_80006_folding [cell envelope] → r 1368 28 complex [cytoplasm]. r_1368_28_complex_formation, no gene assigned.
- KLMA_80006_folding [cell envelope] → r 1369 29 complex [cytoplasm]. r_1369_29_complex_formation, no gene assigned.
- KLMA_80006_folding [cell envelope] → r 1371 29 complex [cytoplasm]. r_1371_29_complex_formation, no gene assigned.
- KLMA_80006_folding [cell envelope] → r 1373 29 complex [cytoplasm]. r_1373_29_complex_formation, no gene assigned.
- KLMA_80006_folding [cell envelope] → r 1374 28 complex [cytoplasm]. r_1374_28_complex_formation, no gene assigned.
- KLMA_80006_folding [cell envelope] → r 1375 29 complex [cytoplasm]. r_1375_29_complex_formation, no gene assigned.
- KLMA_80006_folding [cell envelope] → r 1376 28 complex [cytoplasm]. r_1376_28_complex_formation, no gene assigned.
- KLMA_80006_folding [cell envelope] → r 1377 30 complex [cytoplasm]. r_1377_30_complex_formation, no gene assigned.
- KLMA_80006_folding [cell envelope] → r 1378 30 complex [cytoplasm]. r_1378_30_complex_formation, no gene assigned.
- KLMA_80006_folding [cell envelope] → r 1379 29 complex [cytoplasm]. r_1379_29_complex_formation, no gene assigned.
- KLMA_80006_folding [cell envelope] → r 1394 11 fwd complex [cytoplasm]. r_1394_11_fwd_complex_formation, no gene assigned.
- KLMA_80006_folding [cell envelope] → r 1394 11 rvs complex [cytoplasm]. r_1394_11_rvs_complex_formation, no gene assigned.
- KLMA_80006_folding [cell envelope] → r 1401 28 complex [cytoplasm]. r_1401_28_complex_formation, no gene assigned.
- KLMA_80006_folding [cell envelope] → r 1402 28 complex [cytoplasm]. r_1402_28_complex_formation, no gene assigned.
- KLMA_80006_folding [cell envelope] → r 1403 28 complex [cytoplasm]. r_1403_28_complex_formation, no gene assigned.
- KLMA_80006_folding [cell envelope] → r 1559 28 complex [cytoplasm]. r_1559_28_complex_formation, no gene assigned.
- KLMA_80006_folding [cell envelope] → r 1560 28 complex [cytoplasm]. r_1560_28_complex_formation, no gene assigned.
- 14 ATP [cytoplasm] + 14 H2O [cytoplasm] + KLMA 80007 translocate 3 [cytoplasm] → 14 H+ [cytoplasm] + 14 ADP [cytoplasm] + 14 phosphate [cytoplasm] + KLMA_80007 [endoplasmic reticulum]. KLMA_80007_Post_translation_PSTA_sec_BIP_NEFS_complex, no gene assigned.
- 8 Ubiquitin for Transfer [cytoplasm] + KLMA_80007_misf_G5 [endoplasmic reticulum] → 8 Ubiquitin [cytoplasm] + KLMA 80007 misf G6 [cytoplasm]. KLMA_80007_Survaliancecplx formation of misfoled protein_Yos9p_Hrd1p_Hrd3p, no gene assigned.
- H2O [cytoplasm] + GTP [cytoplasm] + KLMA 80007 mature[Golgi] [Golgi] → H+ [cytoplasm] + phosphate [cytoplasm] + GDP [cytoplasm] + KLMA_80007_folding [cell envelope]. KLMA 80007 mature LDSV Arf1p Sec3p Sec5p Sec6p Sec8p Sec10p Sec15p Exo70p Exo84p Sec4p Chc1p Clc1p, no gene assigned.
- KLMA_80007_folding [cell envelope] → r 1318 29 complex [cytoplasm]. r_1318_29_complex_formation, no gene assigned.
- KLMA_80007_folding [cell envelope] → r 1319 29 fwd complex [cytoplasm]. r_1319_29_fwd_complex_formation, no gene assigned.
- KLMA_80007_folding [cell envelope] → r 1319 29 rvs complex [cytoplasm]. r_1319_29_rvs_complex_formation, no gene assigned.
- KLMA_80007_folding [cell envelope] → r 1327 29 complex [cytoplasm]. r_1327_29_complex_formation, no gene assigned.
- KLMA_80007_folding [cell envelope] → r 1330 29 complex [cytoplasm]. r_1330_29_complex_formation, no gene assigned.
- KLMA_80007_folding [cell envelope] → r 1332 24 complex [cytoplasm]. r_1332_24_complex_formation, no gene assigned.
- KLMA_80007_folding [cell envelope] → r 1342 29 complex [cytoplasm]. r_1342_29_complex_formation, no gene assigned.
- KLMA_80007_folding [cell envelope] → r 1345 23 complex [cytoplasm]. r_1345_23_complex_formation, no gene assigned.
- KLMA_80007_folding [cell envelope] → r 1354 30 complex [cytoplasm]. r_1354_30_complex_formation, no gene assigned.
- KLMA_80007_folding [cell envelope] → r 1356 28 complex [cytoplasm]. r_1356_28_complex_formation, no gene assigned.
- KLMA_80007_folding [cell envelope] → r 1357 31 complex [cytoplasm]. r_1357_31_complex_formation, no gene assigned.
- KLMA_80007_folding [cell envelope] → r 1361 30 complex [cytoplasm]. r_1361_30_complex_formation, no gene assigned.
- KLMA_80007_folding [cell envelope] → r 1363 31 complex [cytoplasm]. r_1363_31_complex_formation, no gene assigned.
- KLMA_80007_folding [cell envelope] → r 1364 29 complex [cytoplasm]. r_1364_29_complex_formation, no gene assigned.
- KLMA_80007_folding [cell envelope] → r 1365 33 complex [cytoplasm]. r_1365_33_complex_formation, no gene assigned.
- KLMA_80007_folding [cell envelope] → r 1367 31 complex [cytoplasm]. r_1367_31_complex_formation, no gene assigned.
- KLMA_80007_folding [cell envelope] → r 1368 29 complex [cytoplasm]. r_1368_29_complex_formation, no gene assigned.
- KLMA_80007_folding [cell envelope] → r 1369 30 complex [cytoplasm]. r_1369_30_complex_formation, no gene assigned.
- KLMA_80007_folding [cell envelope] → r 1371 30 complex [cytoplasm]. r_1371_30_complex_formation, no gene assigned.
- KLMA_80007_folding [cell envelope] → r 1373 30 complex [cytoplasm]. r_1373_30_complex_formation, no gene assigned.
- KLMA_80007_folding [cell envelope] → r 1374 29 complex [cytoplasm]. r_1374_29_complex_formation, no gene assigned.
- KLMA_80007_folding [cell envelope] → r 1375 30 complex [cytoplasm]. r_1375_30_complex_formation, no gene assigned.
- KLMA_80007_folding [cell envelope] → r 1376 29 complex [cytoplasm]. r_1376_29_complex_formation, no gene assigned.
- KLMA_80007_folding [cell envelope] → r 1377 31 complex [cytoplasm]. r_1377_31_complex_formation, no gene assigned.
- KLMA_80007_folding [cell envelope] → r 1378 31 complex [cytoplasm]. r_1378_31_complex_formation, no gene assigned.
- KLMA_80007_folding [cell envelope] → r 1379 30 complex [cytoplasm]. r_1379_30_complex_formation, no gene assigned.
- KLMA_80007_folding [cell envelope] → r 1394 12 fwd complex [cytoplasm]. r_1394_12_fwd_complex_formation, no gene assigned.
- KLMA_80007_folding [cell envelope] → r 1394 12 rvs complex [cytoplasm]. r_1394_12_rvs_complex_formation, no gene assigned.
- KLMA_80007_folding [cell envelope] → r 1401 29 complex [cytoplasm]. r_1401_29_complex_formation, no gene assigned.
- KLMA_80007_folding [cell envelope] → r 1402 29 complex [cytoplasm]. r_1402_29_complex_formation, no gene assigned.
- KLMA_80007_folding [cell envelope] → r 1403 29 complex [cytoplasm]. r_1403_29_complex_formation, no gene assigned.
- KLMA_80007_folding [cell envelope] → r 1559 29 complex [cytoplasm]. r_1559_29_complex_formation, no gene assigned.
- KLMA_80007_folding [cell envelope] → r 1560 29 complex [cytoplasm]. r_1560_29_complex_formation, no gene assigned.
- H2O [cytoplasm] + KLMA 80015 translocate 3 [cytoplasm] → KLMA_80015 [endoplasmic reticulum] + KLMA_80015_sp [endoplasmic reticulum]. KLMA_80015 Signal peptidase, no gene assigned.
- 3 Glucose(3)Mannose(9)GlucoseNAc(2)-PP-dolichol [endoplasmic reticulum] + KLMA_80015 [endoplasmic reticulum] → 3 dolichyl phosphate[endoplasmic reticulum] + KLMA_80015_G3M9 [endoplasmic reticulum]. KLMA_80015_ERNG_NG_OSTC_complex ER N-glycosylation, no gene assigned.
- KLMA_80015_sp [endoplasmic reticulum] → KLMA 80015 sp [cytoplasm]. KLMA_80015_export sp to cytosol, no gene assigned.
- 8 Ubiquitin for Transfer [cytoplasm] + KLMA_80015_M9_misf_G5 [endoplasmic reticulum] → 8 Ubiquitin [cytoplasm] + KLMA 80015 M9 misf G6 [cytoplasm]. KLMA_80015_M9_Survaliancecplx formation of misfoled protein_Yos9p_Hrd1p_Hrd3p, no gene assigned.
- KLMA 80015 M9 misf G6 [cytoplasm] → 6 N-acetyl-alpha-D-glucosamine 1-phosphate [cytoplasm] + 21 D-mannose [endoplasmic reticulum] + KLMA 80015 misfolding [cytoplasm]. KLMA 80015 M9 ERAD sec Dsk2p Rad23p Png1p Uba1p complex, no gene assigned.
- H2O [cytoplasm] + GTP [cytoplasm] + KLMA 80015 M8 GNG G4 mature[Golgi] [Golgi] → H+ [cytoplasm] + phosphate [cytoplasm] + GDP [cytoplasm] + KLMA_80015_folding [cell envelope]. KLMA 80015 M8 GNG G4 mature LDSV Arf1p Sec3p Sec5p Sec6p Sec8p Sec10p Sec15p Exo70p Exo84p Sec4p Chc1p Clc1p, no gene assigned.
- KLMA_80015_folding [cell envelope] → r 1394 9 fwd complex [cytoplasm]. r_1394_9_fwd_complex_formation, no gene assigned.
- KLMA_80015_folding [cell envelope] → r 1394 9 rvs complex [cytoplasm]. r_1394_9_rvs_complex_formation, no gene assigned.
- KLMA_80015_folding [cell envelope] → r 1396 5 complex [cytoplasm]. r_1396_5_complex_formation, no gene assigned.
- KLMA_80015_folding [cell envelope] → r 1404 5 complex [cytoplasm]. r_1404_5_complex_formation, no gene assigned.
- 20 ATP [cytoplasm] + 20 H2O [cytoplasm] + KLMA 80021 translocate 3 [cytoplasm] → 20 H+ [cytoplasm] + 20 ADP [cytoplasm] + 20 phosphate [cytoplasm] + KLMA_80021 [endoplasmic reticulum]. KLMA_80021_Post_translation_PSTA_sec_BIP_NEFS_complex, no gene assigned.
- 8 Ubiquitin for Transfer [cytoplasm] + KLMA_80021_misf_G5 [endoplasmic reticulum] → 8 Ubiquitin [cytoplasm] + KLMA 80021 misf G6 [cytoplasm]. KLMA_80021_Survaliancecplx formation of misfoled protein_Yos9p_Hrd1p_Hrd3p, no gene assigned.
- H2O [cytoplasm] + GTP [cytoplasm] + KLMA 80021 mature[Golgi] [Golgi] → H+ [cytoplasm] + phosphate [cytoplasm] + GDP [cytoplasm] + KLMA_80021_folding [cell envelope]. KLMA 80021 mature LDSV Arf1p Sec3p Sec5p Sec6p Sec8p Sec10p Sec15p Exo70p Exo84p Sec4p Chc1p Clc1p, no gene assigned.
- KLMA_80021_folding [cell envelope] → r 1218 2 complex [cytoplasm]. r_1218_2_complex_formation, no gene assigned.
- KLMA_80021_folding [cell envelope] → r 1241 3 complex [cytoplasm]. r_1241_3_complex_formation, no gene assigned.
- KLMA_80021_folding [cell envelope] → r 1243 4 complex [cytoplasm]. r_1243_4_complex_formation, no gene assigned.